Tryptophan metabolism in Escherichia coli DEC10F
Subsystem of AGORA2 Escherichia coli DEC10F, a genome-scale metabolic model of Escherichia coli DEC10F, version 2.01. It holds 18 reactions and 26 genes.

reaction | equation | compartment | EC | gene rule | PMID
5HLTDL: 5-Hydroxy-L-Tryptophan Decarboxy-Lyase | 5-hydroxy-L-tryptophan + proton -> Carbon dioxide + Serotonin | cytosol | 4.1.1.28 | BD14_RS02295 or WP_001005579.1 | -
5HXKYNDCL: 5-Hydroxykynurenamine Decarboxy-Lyase | 5-hydroxykynurenine + proton -> 5-Hydroxykynurenamine + Carbon dioxide | cytosol | 4.1.1.28 | BD14_RS02295 or WP_001005579.1 | -
ACACT1r: Acetyl Coenzyme A C-Acetyltransferase | 2 Acetyl-CoA <-> Acetoacetyl-CoA + Coenzyme A | cytosol | 2.3.1.9 | (WP_000531954.1 or BD14_RS10835 or WP_000438727.1 or BD14_RS03920) or (BD14_RS08535 or BD14_RS10835 or WP_000656022.1 or BD14_RS03920) | -
ANS: anthranilate synthase | chorismate + L-glutamine -> anthranilate + L-glutamate + proton + Pyruvate | cytosol | 4.1.3.27 | 868185.3.2137_2_5.peg or 868185.3.2138_1.peg | -
ANPRT: anthranilate phosphoribosyltransferase | anthranilate + 5-Phospho-alpha-D-ribose 1-diphosphate -> Diphosphate + N-(5-Phospho-D-ribosyl)anthranilate | cytosol | 2.4.2.18 | 868185.3.2137_2_5.peg | -
PRAI: phosphoribosylanthranilate isomerase | N-(5-Phospho-D-ribosyl)anthranilate <-> 1-(2-Carboxyphenylamino)-1-deoxy-D-ribulose 5-phosphate | cytosol | 5.3.1.24 | 868185.3.2136_9_6.peg | -
IGPS: indole-3-glycerol-phosphate synthase | 1-(2-Carboxyphenylamino)-1-deoxy-D-ribulose 5-phosphate + proton -> C-(3-Indolyl)-glycerol 3-phosphate + Carbon dioxide + Water | cytosol | 4.1.1.48 | 868185.3.2136_9_6.peg | -
TRPS1: tryptophan synthase (indoleglycerol phosphate) | C-(3-Indolyl)-glycerol 3-phosphate + L-serine -> Glyceraldehyde 3-phosphate + Water + L-tryptophan | cytosol | 4.2.1.20 | 868185.3.2134_10.peg or 868185.3.2135_11.peg | -
TRPS3r: (1S,2R)-1-C-(indol-3-yl)glycerol 3-phosphate | C-(3-Indolyl)-glycerol 3-phosphate <-> Glyceraldehyde 3-phosphate + Indole | cytosol | 4.2.1.20 | (BD14_RS17165 and BD14_RS17160) or BD14_RS23250 | -
TRPS2: tryptophan synthase (indole) | Indole + L-serine -> Water + L-tryptophan | cytosol | 4.2.1.122, 4.2.1.20 | (BD14_RS17165 and BD14_RS17160) or BD14_RS23250 | -
LTDCL: L-Tryptophan Decarboxy-Lyase | proton + L-tryptophan -> Carbon dioxide + Tryptamine | cytosol | 4.1.1.28 | WP_001005579.1 or BD14_RS02295 | -
L_TRPCOO: Tryptophan 2-monooxygenase | O2 + L-tryptophan -> Carbon dioxide + Water + Indole-3-acetamide | cytosol | 1.13.12.3 | - | -
TRPAS2i: Tryptophanase (L-tryptophan) irreversible | Water + L-tryptophan -> Indole + Ammonium + Pyruvate | cytosol | - | - | -
ANS2: anthranilate synthase 2 | chorismate + Ammonium -> anthranilate + Water + proton + Pyruvate | cytosol | 4.1.3.27 | (BD14_RS17145 and BD14_RS17150) or (WP_000052197.1 or BD14_RS23420) | -
FEDHPNTOR: 5-(2-Formylethyl)-4,6-dihydroxypicolinate: NADP+ Oxidoreductase | 5-(beta-Formylethyl)-4,6-dihydroxypicolinate + Water + Nicotinamide adenine dinucleotide phosphate <-> 5-(beta-Carboxyethyl)-4,6-dihydroxypicolinate + 2 proton + Nicotinamide adenine dinucleotide phosphate - reduced | cytosol | - | WP_000799956.1 or WP_001289165.1 or BD14_RS04985 | -
FEDHPOR: 5-(2-Formylethyl)-4,6-dihydroxypicolinate: NAD+ Oxidoreductase | 5-(beta-Formylethyl)-4,6-dihydroxypicolinate + Water + Nicotinamide adenine dinucleotide <-> 5-(beta-Carboxyethyl)-4,6-dihydroxypicolinate + 2 proton + Nicotinamide adenine dinucleotide - reduced | cytosol | - | WP_000799956.1 or BD14_RS04985 or WP_001289165.1 | -
HMR_4227: Catalase | 2 3-hydroxyanthranilate + 4 O2 -> Cinnavalininate + 2 Hydrogen peroxide + 4 proton + 2 superoxide | cytosol | 1.11.1.6 | BD14_RS14970 or BD14_RS02360 | -
PCLAD: Picolinic Acid Decarboxylase | cis,cis-2-amino-3-(3-oxoprop-1-enyl)but-2-enedioate + proton -> 2-aminomuconate 6-semialdehyde(1-) + Carbon dioxide | cytosol | 4.1.1.45 | WP_001265681.1 | -